Sulfur cycle - Brucella suis bv. 2 PT09172
KEGG pathway bsuv01320
Organism: Brucella suis bv. 2 PT09172 (Prokaryotes > Bacteria > Alphaproteobacteria > Brucella)
Genes are placed on KEGG's reference pathway by orthology. The organism may not use every step.
Class: Pathway map

[Assimilatory sulfate reduction, sulfate => H2S (module M00176, complete in this genome)]
1) Sulfate => Adenylyl sulfate. ATP + Sulfate <=> Diphosphate + Adenylyl sulfate (R00529, EC 2.7.7.4). Catalysed by bifunctional enzyme CysN/CysC: cysN (BSPT2_I0194); sulfate adenylyltransferase subunit 2: cysD (BSPT2_I0193).
2) Adenylyl sulfate => 3'-Phosphoadenylyl sulfate. ATP + Adenylyl sulfate <=> ADP + 3'-Phosphoadenylyl sulfate (R00509, EC 2.7.1.25). Catalysed by bifunctional enzyme CysN/CysC: cysN.
3) 3'-Phosphoadenylyl sulfate => Sulfite. Thioredoxin + 3'-Phosphoadenylyl sulfate <=> Thioredoxin disulfide + Sulfite + Adenosine 3',5'-bisphosphate (R02021, EC 1.8.4.8). Catalysed by phosphoadenosine phosphosulfate reductase: BSPT2_I0184.
4) Sulfite => Hydrogen sulfide. Hydrogen sulfide + 3 NADP+ + 3 H2O <=> Sulfite + 3 NADPH + 3 H+ (R00858, EC 1.8.1.2). Catalysed by sulfite reductase (NADPH) flavoprotein alpha-component: BSPT2_II0198; sulfite reductase (NADPH) hemoprotein beta-component: BSPT2_I0183.

[Further reactions]
  Thiosulfate => Tetrathionate. 2 Thiosulfate + 2 Ferricytochrome c <=> Tetrathionate + 2 Ferrocytochrome c (R00029, EC 1.8.2.2). Catalysed by thiosulfate dehydrogenase: BSPT2_II0311.
  Hydrogen sulfide => L-Cysteine. O-Acetyl-L-serine + Hydrogen sulfide <=> L-Cysteine + Acetate (R00897, EC 2.5.1.47). Catalysed by cysteine synthase: BSPT2_I0647, BSPT2_I1768.

[Modules complete in this genome]
  Cysteine biosynthesis, serine => cysteine (M00021)
  Assimilatory sulfate reduction, sulfate => H2S (M00176)
